One subsystem of Generated by homology with MetaCyc database (JunGeng/Microbiota-D3), a genome-scale metabolic model of Streptococcus sp. C150: 7 reactions and 1 gene.

reaction | equation | compartment | EC | gene rule | PMID
(R)3-hydroxydecenoyl-[acp]-[acyl-carrier protein]hydro-lyase (trans-Delta2-decenoyl-[acyl-carrier-protein]-forming);(R)-3-hydroxydecanoyl-[acp] dehydratase;(3R)-3-hydroxydecanoyl-[acyl-carrier protein] dehydratase;3-hydroxydecanoyl-[acp] dehydrase;(3R)-3-hydroxydecanoyl-[acp] dehydratase;3-hydroxydecanoyl-[acyl-carrier-protein] dehydratase | (R)-3-Hydroxydecanoyl-[acyl-carrier protein] => O-(S-2E-decenoylpantetheine-4'-phosphoryl)-L-serine residue + H2O | system | 2.3.1.86, 2.3.1.85, 4.2.1.59 | WP_002885470.1 | -
(3R)-3-hydroxymyristoyl-[acyl-carrier protein] dehydratase;(R)-3-hydroxymyristoyl-[acp] dehydratase;(R)3-hydroxymyristoyl-[acp]-[acyl-carrier protein]hydro-lyase (trans-tetradeca-2-enoyl-[acyl-carrier-protein]-forming) | HMA => (2E)-Tetradecenoyl-[acp] + H2O | system | 2.3.1.86, 2.3.1.85, 4.2.1.59 | WP_002885470.1 | -
3-hydroxyacyl-ACP dehydratase, mitochondrial;(3R)-3-hydroxybutanoyl-[acyl-carrier-protein] dehydrase;(R)-3-hydroxybutanoyl-[acyl-carrier protein] hydro-lyase;(R)-3-hydroxybutanoyl-[acp] dehydratase;(3R)-3-hydroxybutanoyl-[acyl-carrier protein] dehydratase | Beta-3-hydroxybutyryl-ACPs => Crotonyl-ACPs + H2O | system | 2.3.1.86, 2.3.1.85, 4.2.1.59 | WP_002885470.1 | -
(R)3-hydroxyoctanoyl-[acp]-[acyl-carrier protein]hydro-lyase (trans-oct-2-enoyl-[acyl-carrier-protein]-forming);(3R)-3-hydroxyoctanoyl-[acyl-carrier protein] dehydratase;(R)-3-hydroxyoctanoyl-[acp]dehydratase;3-hydroxyoctanoyl-[acp] dehydratase;3-hydroxyoctanoyl-[acyl-carrier-protein] dehydratase | 3-Hydroxy-octanoyl-ACPs => (2E)-Octenoyl-[acp] + H2O | system | 2.3.1.86, 2.3.1.85, 4.2.1.59 | WP_002885470.1 | -
(R)-3-hydroxyhexanoyl-[acp] dehydratase;(3R)-3-hydroxyhexanoyl-[acyl-carrier protein] dehydratase;(R)3-hydroxyhexanoyl-[acp]-[acyl-carrier protein]hydro-lyase (trans-hex-2-enoyl-[acyl-carrier-protein]-forming) | D-3-Hydroxyhexanoyl-[acp] => (2E)-Hexenoyl-[acp] + H2O | system | 2.3.1.86, 2.3.1.85, 4.2.1.59 | WP_002885470.1 | -
(3R)-3-hydroxydodecanoyl dehydratase;(R)-3-hydroxydodecanoyl-[acp] dehydratase;(3R)-3-hydroxydodecanoyl-[acyl-carrier protein] dehydratase;(R)3-hydroxydodecanoyl-[acp]-[acyl-carrier protein]hydro-lyase (trans-dodeca-2-enoyl-[acyl-carrier-protein]-forming) | D-3-Hydroxydodecanoyl-[acp] => (2E)-Dodecenoyl-[acp] + H2O | system | 2.3.1.86, 2.3.1.85, 4.2.1.59 | WP_002885470.1 | -
(R)-3-hydroxypalmitoyl-ACP dehydratase;3-hydroxypalmitoyl-[acp] dehydratase;(3R)-3-hydroxypalmitoyl-[acyl-carrier protein] dehydratase | O-(S-3R-hydroxyhexadecanoylpantetheine-4'-phosphoryl)-L-serine residue => (2E)-Hexadecenoyl-[acp] + H2O | system | 2.3.1.86, 2.3.1.85, 4.2.1.59 | WP_002885470.1 | 4881058

Subsystem: palmitate biosynthesis I (animals and fungi)